Phenylalanine, tyrosine and tryptophan biosynthesis in Lactobacillus ruminis (strain ATCC 27782 / RF3)
Subsystem of Path2Models BMID000000142000, a genome-scale metabolic model of Lactobacillus ruminis (strain ATCC 27782 / RF3). It holds 27 reactions and 34 genes.
The model assigns no subsystems; reactions are grouped by the KEGG pathway of their KEGG reaction, so a group may be only a fragment of its pathway. Arrows are two-way because the pipeline did not curate directions.

1. L-serine hydro-lyase [adding 1-C-(indol-3-yl)glycerol 3-phosphate; L-tryptophan and glyceraldehyde-3-phosphate-forming] (MNXR5139_i), EC 4.2.1.20
   H2O + D-glyceraldehyde 3-phosphate + L-tryptophan zwitterion <=> L-serine + (1S,2R)-1-C-(indol-3-yl)glycerol 3-phosphate(2-)  (intracellular)
   Genes: trpB or trpA or MetaCyc_GJVX_846_MONOMER

2. (1S,2R)-1-C-(indol-3-yl)glycerol 3-phosphate D-glyceraldehyde-3-phosphate-lyase (MNXR5141_i), EC 4.1.2.8, 4.2.1.20
   indole + D-glyceraldehyde 3-phosphate <=> (1S,2R)-1-C-(indol-3-yl)glycerol 3-phosphate(2-)  (intracellular)
   Genes: trpA or MetaCyc_GJVX_846_MONOMER or MetaCyc_GJVX_847_MONOMER

3. 1-(2-Carboxyphenylamino)-1-deoxy-D-ribulose-5-phosphate carboxy-lyase(cyclizing) (MNXR3091_i), EC 4.1.1.48
   H(+) + 1-(2-carboxylatophenylamino)-1-deoxy-D-ribulose 5-phosphate(3-) <=> CO(2) + H2O + (1S,2R)-1-C-(indol-3-yl)glycerol 3-phosphate(2-)  (intracellular)
   Genes: trpC or MetaCyc_GJVX_844_MONOMER

4. Prephenate:NAD+ oxidoreductase(decarboxylating) (MNXR4402_i), EC 1.3.1.12, 1.3.1.43, 1.3.1.52
   prephenate + NAD(+) <=> NADH(2-) + CO(2) + 3-(4-hydroxyphenyl)pyruvate  (intracellular)
   Genes: LRC_RS09740 or MetaCyc_GJVX_1967_MONOMER

5. L-tyrosine:2-oxoglutarate aminotransferase (MNXR32524_i), EC 2.6.1.1, 2.6.1.5, 2.6.1.57, 2.6.1.9
   2-oxoglutarate + L-tyrosine zwitterion <=> 3-(4-hydroxyphenyl)pyruvate + L-glutamate  (intracellular)
   Genes: hisC or MetaCyc_GJVX_1736_MONOMER

6. Prephenate:NADP+ oxidoreductase(decarboxylating) (MNXR4403_i), EC 1.3.1.13, 1.3.1.43
   CO(2) + 3-(4-hydroxyphenyl)pyruvate + NADPH <=> NADP(+) + prephenate  (intracellular)
   Genes: LRC_RS09740 or MetaCyc_GJVX_1967_MONOMER

7. Shikimate:NADP+ 3-oxidoreductase (MNXR55917_i), EC 1.1.1.25, 1.1.1.282
   H(+) + NADPH + 3-Dehydroshikimate <=> NADP(+) + shikimate  (intracellular)
   Genes: aroE or MetaCyc_GJVX_483_MONOMER

8. ATP:shikimate 3-phosphotransferase (MNXR4842_i), EC 2.7.1.71
   H(+) + 3-phosphoshikimate + ADP <=> ATP + shikimate  (intracellular)
   Genes: LRC_RS09735 or MetaCyc_GJVX_1966_MONOMER

9. Shikimate:pyrroloquinoline-quinone 3-oxidoreductase (MNXR59365_i), EC 1.1.5.8, 1.1.99.25
   3-Dehydroshikimate + pyrroloquinoline quinol(3-) <=> pyrroloquinoline quinone + shikimate  (intracellular)
   Genes: aroE

10. shikimate:NAD+ 3-oxidoreductase (MNXR56274_i), EC 1.1.1.-, 1.1.1.25, 1.1.1.282
   H(+) + NADH(2-) + 3-Dehydroshikimate <=> shikimate + NAD(+)  (intracellular)
   Genes: aroE

11. L-phenylalanine:NAD+ oxidoreductase (deaminating) (MNXR7121_i), EC 1.4.1.20, 1.4.1.9
   H2O + NAD(+) + L-phenylalanine <=> H(+) + NADH(2-) + NH4(+) + keto-phenylpyruvate  (intracellular)
   Genes: hisC

12. chorismate pyruvate-lyase (amino-accepting; anthranilate-forming) (MNXR729_i), EC 4.1.3.27
   H(+) + anthranilate + H2O + pyruvate <=> NH4(+) + chorismate(2-)  (intracellular)
   Genes: LRC_RS04305 or LRC_RS04310

13. 5-O-(1-Carboxyvinyl)-3-phosphoshikimate phosphate-lyase (chorismate-forming) (MNXR1160_i), EC 4.2.3.5
   chorismate(2-) + phosphate <=> 5-O-(1-carboxylatovinyl)-3-phosphonatoshikimate  (intracellular)
   Genes: aroC or MetaCyc_GJVX_1970_MONOMER

14. Phosphoenolpyruvate:3-phosphoshikimate 5-O-(1-carboxyvinyl)-transferase (MNXR4464_i), EC 2.5.1.19
   3-phosphoshikimate + phosphoenolpyruvate <=> 5-O-(1-carboxylatovinyl)-3-phosphonatoshikimate + phosphate  (intracellular)
   Genes: aroA or MetaCyc_GJVX_1968_MONOMER

15. Chorismate pyruvate-lyase (amino-accepting) (MNXR32743_i), EC 4.1.3.27
   H(+) + anthranilate + pyruvate + L-glutamate <=> chorismate(2-) + L-glutamine zwitterion  (intracellular)
   Genes: LRC_RS04305 or LRC_RS04310 or MetaCyc_GJVX_841_MONOMER

16. Chorismate pyruvatemutase (MNXR1159_i), EC 5.4.99.5
   chorismate(2-) <=> prephenate  (intracellular)
   Genes: MetaCyc_GJVX_524_MONOMER

17. L-Phenylalanine:oxygen oxidoreductase (deaminating) (MNXR10200_i), EC 1.4.3.2
   H2O + dioxygen + L-phenylalanine <=> NH4(+) + keto-phenylpyruvate + hydrogen peroxide  (intracellular)
   Genes: hisC

18. L-Tyrosine:oxygen oxidoreductase (deaminating) (MNXR14134_i), EC 1.4.3.2
   H(+) + H2O + dioxygen + L-tyrosine zwitterion <=> H(+) + NH4(+) + 3-(4-hydroxyphenyl)pyruvate + hydrogen peroxide  (intracellular)
   Genes: hisC

19. L-tyrosine:pyruvate aminotransferase (MNXR18726_i), EC 2.6.1.58
   pyruvate + L-tyrosine zwitterion <=> 3-(4-hydroxyphenyl)pyruvate + L-alanine zwitterion  (intracellular)
   Genes: hisC

20. L-phenylalanine:pyruvate aminotransferase (MNXR8072_i), EC 2.6.1.58
   pyruvate + L-phenylalanine <=> keto-phenylpyruvate + L-alanine zwitterion  (intracellular)
   Genes: hisC

21. L-Phenylalanine:2-oxoglutarate aminotransferase (MNXR32168_i), EC 2.6.1.1, 2.6.1.24, 2.6.1.42, 2.6.1.5, 2.6.1.57, 2.6.1.58, 2.6.1.60, 2.6.1.7, 2.6.1.9
   2-oxoglutarate + L-phenylalanine <=> keto-phenylpyruvate + L-glutamate  (intracellular)
   Genes: hisC or MetaCyc_GJVX_958_MONOMER or MetaCyc_GJVX_985_MONOMER

22. L-serine hydro-lyase (adding indole; L-tryptophan-forming) (MNXR5140_i), EC 4.2.1.122, 4.2.1.20
   H2O + L-tryptophan zwitterion <=> indole + L-serine  (intracellular)
   Genes: trpB or trpA or MetaCyc_GJVX_846_MONOMER

23. Phosphoenolpyruvate:D-erythrose-4-phosphate C-(1-carboxyvinyl)transferase (phosphate hydrolysing, 2-carboxy-2-oxoethyl-forming) (MNXR1486_i), EC 2.5.1.54, 4.1.2.15
   H2O + D-erythrose 4-phosphate(2-) + phosphoenolpyruvate <=> 7-phospho-2-dehydro-3-deoxy-D-arabino-heptonate + phosphate  (intracellular)
   Genes: aroF or MetaCyc_GJVX_524_MONOMER

24. 2-Dehydro-3-deoxy-D-arabino-heptonate 7-phosphate phosphate-lyase (cyclyzing) (MNXR1594_i), EC 4.2.3.4, 4.6.1.3
   (-)-3-dehydroquinate + phosphate <=> 7-phospho-2-dehydro-3-deoxy-D-arabino-heptonate  (intracellular)
   Genes: aroB or MetaCyc_GJVX_525_MONOMER

25. N-(5-Phospho-D-ribosyl)anthranilate:pyrophosphate phosphoribosyl-transferase (MNXR55047_i), EC 2.4.2.18
   anthranilate + 5-phosphoribosyl diphosphate <=> diphosphate(3-) + N-(5-phosphonato-beta-D-ribosyl)anthranilate  (intracellular)
   Genes: trpD or MetaCyc_GJVX_842_MONOMER or MetaCyc_GJVX_843_MONOMER

26. N-(5-Phospho-beta-D-ribosyl)anthranilate ketol-isomerase (MNXR4422_i), EC 5.3.1.24
   N-(5-phosphonato-beta-D-ribosyl)anthranilate <=> 1-(2-carboxylatophenylamino)-1-deoxy-D-ribulose 5-phosphate(3-)  (intracellular)
   Genes: LRC_RS04325 or MetaCyc_GJVX_845_MONOMER

27. 3-Dehydroquinate hydro-lyase (MNXR55233_i), EC 4.2.1.10
   H2O + 3-Dehydroshikimate <=> (-)-3-dehydroquinate  (intracellular)
   Genes: aroD or MetaCyc_GJVX_484_MONOMER

Genes: trpB, trpA, MetaCyc_GJVX_846_MONOMER, hisC, MetaCyc_GJVX_1736_MONOMER, MetaCyc_GJVX_958_MONOMER, MetaCyc_GJVX_985_MONOMER, aroF, MetaCyc_GJVX_524_MONOMER, aroC, MetaCyc_GJVX_1970_MONOMER, MetaCyc_GJVX_847_MONOMER, trpC, MetaCyc_GJVX_844_MONOMER, LRC_RS04325, MetaCyc_GJVX_845_MONOMER, trpD, MetaCyc_GJVX_842_MONOMER, MetaCyc_GJVX_843_MONOMER, LRC_RS04305, LRC_RS04310, MetaCyc_GJVX_841_MONOMER, LRC_RS09740, MetaCyc_GJVX_1967_MONOMER, aroA, MetaCyc_GJVX_1968_MONOMER, LRC_RS09735, MetaCyc_GJVX_1966_MONOMER, aroE, MetaCyc_GJVX_483_MONOMER, aroD, MetaCyc_GJVX_484_MONOMER, aroB, MetaCyc_GJVX_525_MONOMER